Nucleotide interconversion in Helicobacter pylori Hp A 16
Subsystem of AGORA2 Helicobacter pylori Hp A 16, a genome-scale metabolic model of Helicobacter pylori Hp A 16, version 2.01. It holds 52 reactions and 29 genes.
Reactions are grouped by the subsystem they have in other AGORA2 strains.

1. 2,3-Cyclic UMP 3-nucleotidohydrolase, EC 3.1.4.16
   2,3-cyclic UMP(1-) + H2O => 3-UMP(2-) + H+  (cytoplasm)
   Genes: WP_000733544.1 or AYS11_RS00925

2. 2,3-Cyclic CMP 3-nucleotidohydrolase, EC 3.1.4.16
   2,3-Cyclic CMP + H2O => 3-cmp + H+  (cytoplasm)
   Genes: AYS11_RS00925 or WP_000733544.1

3. 2,3-Cyclic AMP 3-nucleotidohydrolase, EC 3.1.4.16
   2,3-Cyclic AMP + H2O => 3-AMP(2-) + H+  (cytoplasm)
   Genes: WP_000733544.1 or AYS11_RS00925

4. 2,3-Cyclic GMP 3-nucleotidohydrolase, EC 3.1.4.16
   2,3-Cyclic GMP + H2O => 3-GMP + H+  (cytoplasm)
   Genes: WP_000733544.1 or AYS11_RS00925

5. Adenylate Kinase, EC 2.7.4.3
   AMP + ATP <=> 2 ADP  (cytoplasm)
   Genes: 992055.3.768_17.peg

6. adenylate kinase (Inorganic triphosphate), EC 2.7.4.3
   AMP + triphosphate(5-) <=> ADP + Diphosphate  (cytoplasm)
   Genes: WP_000811254.1 or AYS11_RS03745

7. Adentylate Kinase (GTP), EC 2.7.4.10, 2.7.4.4
   AMP + GTP <=> ADP + GDP  (cytoplasm)
   Genes: 992055.3.768_17.peg

8. Adenosine Kinase, EC 2.7.1.20, 2.7.1.74
   Adenosine + ATP => ADP + AMP + H+  (cytoplasm)
   Genes: WP_000601303.1 or AYS11_RS04830

9. 3, 5-Bisphosphate Nucleotidase, EC 3.1.3.7, 3.1.3.97
   H2O + adenosine 3,5-bismonophosphate(4-) => AMP + phosphate  (cytoplasm)

10. Cytidylate Kinase (CMP), EC 2.7.4.14, 2.7.4.25
   ATP + CMP <=> ADP + CDP  (cytoplasm)

11. adenylate kinase (CTP)
   AMP + CTP <=> ADP + CDP  (cytoplasm)
   Genes: 992055.3.768_17.peg

12. Nucleoside-Diphosphate Kinase (ATP:CDP), EC 2.7.4.6
   ATP + CDP <=> ADP + CTP  (cytoplasm)
   Genes: AYS11_RS01380 or WP_000813766.1

13. dCTP deaminase, EC 3.5.4.13
   CTP + H2O + H+ => Ammonium + UTP  (cytoplasm)
   Genes: AYS11_RS02830 or WP_000523107.1

14. CTP Synthase (NH3), EC 6.3.4.2
   ATP + Ammonium + UTP => ADP + CTP + 2 H+ + phosphate  (cytoplasm)
   Genes: AYS11_RS02110

15. Nucleoside-Diphosphate Kinase (ATP:UDP), EC 2.7.4.6
   ATP + UDP <=> ADP + UTP  (cytoplasm)
   Genes: 992055.3.289_16.peg

16. Uridine triphosphate:AMP phosphotransferase, EC 2.7.4.10
   AMP + UTP <=> ADP + UDP  (cytoplasm)
   Genes: 992055.3.768_17.peg

17. Ribonucleoside-Diphosphate Reductase (CDP), EC 1.17.4.1
   CDP + Reduced thioredoxin => dCDP + H2O + Oxidized thioredoxin  (cytoplasm)
   Genes: AYS11_RS02790 or AYS11_RS04075

18. adenylate kinase (dCTP)
   AMP + dCTP <=> ADP + dCDP  (cytoplasm)
   Genes: 992055.3.768_17.peg

19. Nucleoside-Diphosphate Kinase (ATP:dCDP), EC 2.7.4.6
   ATP + dCDP <=> ADP + dCTP  (cytoplasm)
   Genes: AYS11_RS01380 or WP_000813766.1

20. dCTP deaminase, EC 3.5.4.13
   dCTP + H2O + H+ => dUTP + Ammonium  (cytoplasm)
   Genes: WP_000523107.1 or AYS11_RS02830

21. adenylate kinase (dUTP)
   AMP + dUTP <=> ADP + dUDP  (cytoplasm)
   Genes: 992055.3.768_17.peg

22. Nucleoside-Diphosphate Kinase (ATP:dUDP), EC 2.7.4.6
   ATP + dUDP <=> ADP + dUTP  (cytoplasm)
   Genes: AYS11_RS01380 or WP_000813766.1

23. ATP:dUMP Phosphotransferase, EC 3.2.1.18
   ATP + dUMP <=> ADP + dUDP  (cytoplasm)
   Genes: AYS11_RS02005 or WP_001058031.1 or WP_000289023.1

24. Deoxyguanylate Kinase (dGMP:ATP), EC 2.7.4.12, 2.7.4.13, 2.7.4.8
   ATP + dGMP <=> ADP + dGDP  (cytoplasm)
   Genes: AYS11_RS02005 or WP_001058031.1 or AYS11_RS02005 or WP_001058031.1

25. adenylate kinase (dGTP)
   AMP + dGTP <=> ADP + dGDP  (cytoplasm)
   Genes: 992055.3.768_17.peg

26. Nucleoside-Diphosphate Kinase (ATP:dGDP), EC 2.7.4.6
   ATP + dGDP <=> ADP + dGTP  (cytoplasm)
   Genes: AYS11_RS01380 or WP_000813766.1

27. Deoxyuridine Phosphorylase, EC 2.4.2.1, 2.4.2.2, 2.4.2.3, 2.4.2.4
   Deoxyuridine + phosphate <=> 2-Deoxy-D-ribose 1-phosphate + uracil  (cytoplasm)
   Genes: AYS11_RS06275 or WP_001886674.1 or WP_000187733.1 or WP_000725422.1

28. Nucleoside-Diphosphate Kinase (ATP:GDP), EC 2.7.4.6
   ATP + GDP <=> ADP + GTP  (cytoplasm)
   Genes: AYS11_RS01380 or WP_000813766.1

29. Nucleoside-Diphosphate Kinase (ATP:DIDP), EC 2.7.4.6
   ATP + dIDP <=> ADP + dITP(4-)  (cytoplasm)
   Genes: WP_000813766.1

30. Nucleoside-Diphosphate Kinase (ATP:IDP), EC 2.7.4.6
   ATP + IDP(3-) <=> ADP + ITP(3-)  (cytoplasm)
   Genes: AYS11_RS01380 or WP_000813766.1

31. ATP:nucleoside-phosphate phosphotransferase
   ATP + Nucleoside phosphate <=> ADP + Nucleoside diphosphate  (cytoplasm)
   Genes: AYS11_RS02005 or WP_001058031.1

32. guanosine-3,5-bis(diphosphate) 3-diphosphatase, EC 3.1.7.2
   H2O + Guanosine 3,5-bis(diphosphate) => GDP + Diphosphate  (cytoplasm)
   Genes: AYS11_RS04550

33. Purine-Nucleoside Phosphorylase (Adenosine), EC 2.4.2.1
   Adenosine + phosphate <=> Adenine + alpha-D-Ribose 1-phosphate  (cytoplasm)
   Genes: AYS11_RS06275 or WP_000725422.1 or WP_000187733.1 or WP_001886674.1

34. Purine-Nucleoside Phosphorylase (Xanthosine), EC 2.4.2.-, 2.4.2.1
   phosphate + xanthosine <=> alpha-D-Ribose 1-phosphate + Xanthine  (cytoplasm)
   Genes: AYS11_RS06275 or WP_001886674.1 or WP_000725422.1 or WP_000187733.1

35. Ribonucleoside-Diphosphate Reductase (ADP), EC 1.17.4.1
   ADP + Reduced thioredoxin => dADP + H2O + Oxidized thioredoxin  (cytoplasm)
   Genes: AYS11_RS02790 or AYS11_RS04075

36. adenylate kinase (dATP)
   AMP + dATP <=> ADP + dADP  (cytoplasm)
   Genes: 992055.3.768_17.peg

37. guanylate kinase (GMPdATP), EC 2.7.4.8
   dATP + GMP <=> dADP + GDP  (cytoplasm)
   Genes: WP_001058031.1 or AYS11_RS02005

38. Nucleoside-Diphosphate Kinase (ATP:dADP), EC 2.7.4.6
   ATP + dADP <=> ADP + dATP  (cytoplasm)
   Genes: AYS11_RS01380 or WP_000813766.1

39. ATP:AMP Phosphotransferase Ec:2.7.4.11
   ATP + dAMP(2-) <=> ADP + dADP  (cytoplasm)
   Genes: AYS11_RS03745 or WP_000811254.1

40. Ribonucleoside-Diphosphate Reductase (GDP), EC 1.17.4.1
   GDP + Reduced thioredoxin => dGDP + H2O + Oxidized thioredoxin  (cytoplasm)
   Genes: AYS11_RS02790 or AYS11_RS04075

41. Ribonucleoside-Diphosphate Reductase (UDP), EC 1.17.4.1
   Reduced thioredoxin + UDP => dUDP + H2O + Oxidized thioredoxin  (cytoplasm)
   Genes: AYS11_RS02790 or AYS11_RS04075

42. Sulfate Adenylyltransferase, EC 2.7.7.4
   ATP + H+ + sulfate => 5-adenylyl sulfate(2-) + Diphosphate  (cytoplasm)
   Genes: 992055.3.984_11.peg

43. Thymidylate Synthase, EC 2.1.1.45
   dUMP + 5,10-Methylenetetrahydrofolate => 7,8-Dihydrofolate + dTMP  (cytoplasm)

44. DTMP Kinase, EC 2.7.4.12, 2.7.4.13, 2.7.4.9
   ATP + dTMP => ADP + dTDP  (cytoplasm)
   Genes: AYS11_RS07620 or WP_000289023.1

45. adenylate kinase (dTTP)
   AMP + dTTP <=> ADP + dTDP  (cytoplasm)
   Genes: 992055.3.768_17.peg

46. Nucleoside-Diphosphate Kinase (ATP:dTDP), EC 2.7.4.6
   ATP + dTDP <=> ADP + dTTP  (cytoplasm)
   Genes: AYS11_RS01380 or WP_000813766.1

47. UMP Kinase, EC 2.7.4.14, 2.7.4.22, 2.7.4.4
   ATP + UMP <=> ADP + UDP  (cytoplasm)
   Genes: WP_000811254.1 or AYS11_RS03745 or AYS11_RS02005 or WP_001058031.1

48. Adenylosuccinate Synthase, EC 6.3.4.4
   L-aspartate + GTP + IMP => N6-(1,2-Dicarboxyethyl)-AMP + GDP + 2 H+ + phosphate  (cytoplasm)
   Genes: 992055.3.353.peg

49. Guanylate Kinase (GMP:ATP), EC 2.7.4.8
   ATP + GMP <=> ADP + GDP  (cytoplasm)
   Genes: AYS11_RS02005 or WP_001058031.1 or AYS11_RS02005 or WP_001058031.1

50. GMP Reductase, EC 1.7.1.7
   GMP + 2 H+ + NADPH => IMP + NADP+ + Ammonium  (cytoplasm)
   Genes: 992055.3.1026.peg

51. IMP Dehydrogenase, EC 1.1.1.205
   H2O + IMP + NAD+ => H+ + NADH + Xanthosine 5-phosphate  (cytoplasm)
   Genes: 992055.3.619_19.peg

52. GMP Synthase, EC 6.3.5.2
   ATP + L-glutamine + H2O + Xanthosine 5-phosphate => AMP + L-glutamate + GMP + 2 H+ + Diphosphate  (cytoplasm)
   Genes: 992055.3.1001_17.peg

Genes: WP_000733544.1, AYS11_RS00925, 992055.3.768_17.peg, WP_000811254.1, AYS11_RS03745, WP_000601303.1, AYS11_RS04830, 992055.3.353.peg, AYS11_RS02110, WP_000523107.1, AYS11_RS02830, AYS11_RS02005, WP_001058031.1, AYS11_RS07620, WP_000289023.1, AYS11_RS06275, WP_001886674.1, WP_000187733.1, WP_000725422.1, 992055.3.1026.peg, 992055.3.1001_17.peg, 992055.3.619_19.peg, AYS11_RS01380, WP_000813766.1, 992055.3.289_16.peg, AYS11_RS04550, AYS11_RS02790, AYS11_RS04075, 992055.3.984_11.peg